One subsystem of EMBL GEMs Pseudomonas putida KT2440, a genome-scale metabolic model of Pseudomonas putida KT2440: 3 reactions and 5 genes.
The model file names no subsystems; reactions are grouped by the subsystem or pathway that their identifiers have in BiGG, VMH, KEGG or MetaCyc, so a group may be only a fragment of its pathway.

1. Choline dehydrogenase, EC 1.1.1.1
   Choline + NAD+ => Betaine aldehyde + H+ + NADH  (cytosol)
   Genes: NP_742226.1 or NP_744199.1 or NP_747165.1

2. D amino acid oxidase, EC 1.4.3.3
   D-Alanine + H2O + O2 => Hydrogen peroxide + Ammonium + Pyruvate  (cytosol)
   Genes: NP_742774.1

3. G glutamyltransferase, EC 2.3.2.2
   L-Alanine + Reduced glutathione => Cys-Gly + 5 L Glutamyl L alanine  (cytosol)
   Genes: NP_746768.1

Subsystem: Other Amino Acid Metabolism